Arginine Biosynthesis in Agrobacterium fabrum str. C58
Subsystem of Agrobacterium_tumefaciens_str._C58_SEED_model (yw595/SEED), a genome-scale metabolic model of Agrobacterium fabrum str. C58. It holds 9 reactions and 9 genes.

- 2-Oxoglutarate + N-Acetylornithine ⇌ L-Glutamate + 2-Acetamido-5-oxopentanoate in the cytosol. N2-Acetyl-L-ornithine:2-oxoglutarate aminotransferase (EC 2.6.1.11), encoded by peg.1262.
- Acetyl-CoA + L-Glutamate → CoA + H+ + N-Acetyl-L-glutamate in the cytosol. Acetyl-CoA:L-glutamate N-acetyltransferase (EC 2.3.1.1), encoded by peg.3969.
- L-Glutamate + N-Acetylornithine ⇌ Ornithine + N-Acetyl-L-glutamate in the cytosol. N2-Acetyl-L-ornithine:L-glutamate N-acetyltransferase (EC 2.3.1.35), encoded by peg.3969.
- Ornithine + Carbamoylphosphate → Phosphate + 2 H+ + Citrulline in the cytosol. Carbamoyl-phosphate:L-ornithine carbamoyltransferase (EC 2.1.3.3), encoded by peg.1263.
- ATP + L-Aspartate + Citrulline ⇌ PPi + AMP + L-Argininosuccinate in the cytosol. L-Citrulline:L-aspartate ligase (AMP-forming) (EC 6.3.4.5), encoded by peg.1897.
- L-Argininosuccinate ⇌ L-Arginine + Fumarate in the cytosol. N-(L-Argininosuccinate) arginie-lyase (EC 4.3.2.1), encoded by peg.4171.
- H2O + N-Acetylornithine ⇌ Acetate + Ornithine in the cytosol. N2-Acetyl-L-ornithine amidohydrolase (EC 3.5.1.16), encoded by peg.3679.
- ATP + H+ + N-Acetyl-L-glutamate ⇌ ADP + n-acetylglutamyl-phosphate in the cytosol. ATP:N-acetyl-L-glutamate 5-phosphotransferase (EC 2.7.2.8), encoded by (peg.2075) or (peg.833).
- NADPH + n-acetylglutamyl-phosphate → NADP + Phosphate + 2-Acetamido-5-oxopentanoate in the cytosol. N-Acetyl-L-glutamate-5-semialdehyde:NADP+ 5-oxidoreductase (EC 1.2.1.38), encoded by peg.689.